iMF217_v2 (mfondi/CDKL5_recombinant_production): Lysine degradation
Organism: an organism or community that the file does not name
3 reactions and 7 genes.
The model file names no subsystems; reactions are grouped by the subsystem or pathway that their identifiers have in BiGG, VMH, KEGG or MetaCyc, so a group may be only a fragment of its pathway.

1. Butanoyl-CoA:(acceptor) 2,3-oxidoreductase, EC 1.3.1.44, 1.3.8.1
   NAD + Butyryl-CoA ⇌ NADH + H+ + Crotonyl-CoA  (cytosol)
   Genes: PSHA_RS16655 or (PSHA_RS04430 and PSHA_RS09640 and PSHA_RS10515) or PSHA_RS09485 or PSHA_RS04325
   Note: KEGG_RID:R01171
PROTEIN_CLASS:1.3.1.44

2. 6-Amino-2-oxohexanoate cyclation
   2-Oxo-6-aminocaproate → H2O + H+ + delta1-Piperideine-2-carboxylate  (cytosol)
   Genes: none (spontaneous)
   Note: KEGG_RID:R04175

3. L-Lysine 2,3-aminomutase, EC 5.4.3.2
   L-Lysine ⇌ L-beta-Lysine  (cytosol)
   Genes: PSHA_RS02295
   Note: KEGG_RID:R00461
PROTEIN_CLASS:5.4.3.2

Genes: PSHA_RS16655, PSHA_RS04430, PSHA_RS09640, PSHA_RS10515, PSHA_RS09485, PSHA_RS04325, PSHA_RS02295